# Phosphatidylethanolamine Biosynthesis PE(20:3(8Z,11Z,14Z)/14:1(9Z)) (SMP0150656, PW152325)

Organism: Bos taurus
Category: Metabolite Pathway / Metabolic
Propagated by homology from SMP0015520

## Description
Phosphatidylethanolamines (PE) are a class of phospholipids that incorporate a phosphoric acid headgroup into a diacylglycerol backbone. They are the second most abundant phospholipid in eukaryotic cell membranes, and contrary to phosphatidylcholine, it is concentrated with phosphatidylserine in the cell membrane's inner leaflet. In Homo sapiens, there exist two phosphatidylethanolamine biosynthesis pathways. In the visualization, all enzymes that are dark green in colour are membrane-localized. The first pathway synthesizes phosphatidylethanolamine from ethanolamine via the Kennedy pathway. First, the cytosol-localized enzyme choline/ethanolamine kinase catalyzes the conversion of choline into phosphocholine. Second, choline-phosphate cytidylyltransferase, localized to the endoplasmic reticulum membrane, catalyzes the conversion of phosphocholine to CDP-choline. Last, choline/ethanolaminephosphotransferase catalyzes phosphatidylcholine biosynthesis from CDP-choline. It requires either magnesium or manganese ions as cofactors. Phosphatidylethanolamine is also synthesized from phosphatidylserine at the mitochondrial inner membrane by phosphatidylserine decarboxylase. Phosphatidylserine, itself, is synthesized using a base-exchange reaction with phosphatidylcholine. This reaction is catalyzed by phosphatidylserine synthase which is located in the endoplasmic reticulum membrane.

## Proteins
Ethanolamine-phosphate cytidylyltransferase (PCYT2, Q5EA75)

## Metabolites
Adenosine diphosphate; Adenosine triphosphate; Carbon dioxide; CDP-ethanolamine; Choline; Cytidine monophosphate; Cytidine triphosphate; DG(20:3(8Z,11Z,14Z)/14:1(9Z)/0:0); Ethanolamine; Hydrogen Ion; L-Serine; O-Phosphoethanolamine; PC(20:3(8Z,11Z,14Z)/14:1(9Z)); PE(20:3(8Z,11Z,14Z)/14:1(9Z)); Phosphatidylcholine; PS(20:3(8Z,11Z,14Z)/14:1(9Z)); Pyrophosphate

## Reactions among these elements
1. Ethanolamine + Adenosine triphosphate => O-Phosphoethanolamine + Adenosine diphosphate + Hydrogen Ion; enzyme: Choline/ethanolamine kinase
2. Cytidine triphosphate + O-Phosphoethanolamine => Pyrophosphate + CDP-ethanolamine; enzyme: Ethanolamine-phosphate cytidylyltransferase (PCYT2)
3. CDP-ethanolamine + DG(20:3(8Z,11Z,14Z)/14:1(9Z)/0:0) => Cytidine monophosphate + PE(20:3(8Z,11Z,14Z)/14:1(9Z)); enzyme: Choline/ethanolaminephosphotransferase
4. PC(20:3(8Z,11Z,14Z)/14:1(9Z)) + L-Serine => Choline + PS(20:3(8Z,11Z,14Z)/14:1(9Z)); enzyme: Phosphatidylserine synthase
5. PS(20:3(8Z,11Z,14Z)/14:1(9Z)) => PE(20:3(8Z,11Z,14Z)/14:1(9Z)) + Carbon dioxide; enzyme: Phosphatidylserine decarboxylase

## References
PMID 19393038, PMID 16305752, PMID 6859873